A KEGG organism pathway
Organism: Vibrio anguillarum M3 (Prokaryotes > Bacteria > other Gammaproteobacteria > Vibrio)
The steps and any description are KEGG's general ones. This genome's genes are matched to them by orthology.
Only part of this genome's gene assignments is listed here.

## Genes
- N175_03950: ubiquinol-cytochrome c reductase iron-sulfur subunit [K00411; EC 7.1.1.8]

This pathway is Efferocytosis - Vibrio anguillarum M3.
KEGG pathway lag04148
Class: Cellular Processes > Transport and catabolism
